Phenylpropanoid biosynthesis in Escherichia coli KTE216
Subsystem of AGORA2 Escherichia coli KTE216, a genome-scale metabolic model of Escherichia coli KTE216, version 2.01. It holds 4 reactions and 2 genes.

reaction | equation | compartment | EC | gene rule | PMID
Coniferyl aldehyde:NADP oxidoreductase | Coniferaldehyde + H2O + NADP+ ⇌ Ferulate + 2 H+ + NADPH | cytosol | - | A177_RS10595 or WP_001296006.1 | -
Coniferyl aldehyde:NAD oxidoreductase | Coniferaldehyde + H2O + NAD+ ⇌ Ferulate + 2 H+ + NADH | cytosol | - | A177_RS10595 or WP_001296006.1 | -
sinapoyl aldehyde:NADP oxidoreductase | H2O + NADP+ + Sinapaldehyde ⇌ 2 H+ + NADPH + Sinapate | cytosol | - | A177_RS10595 or WP_001296006.1 | -
sinapoyl aldehyde:NAD oxidoreductase | H2O + NAD+ + Sinapaldehyde ⇌ 2 H+ + NADH + Sinapate | cytosol | - | A177_RS10595 or WP_001296006.1 | -

Genes: A177_RS10595, WP_001296006.1